Cardiolipin Biosynthesis CL(10:0/12:0/16:0/21:0) (SMP0176551, PW178243)

Organism: Homo sapiens
Category: Metabolite Pathway / Metabolic

Description
Cardiolipin (CL) is an important component of the inner mitochondrial membrane where it constitutes about 20% of the total lipid composition. It is essential for the optimal function of numerous enzymes that are involved in mitochondrial energy metabolism (Wikipedia). Cardiolipin biosynthesis occurs mainly in the mitochondria, but there also exists an alternative synthesis route for CDP-diacylglycerol that takes place in the endoplasmic reticulum. This second route may supplement this pathway. All membrane-localized enzymes are coloured dark green in the image. First, dihydroxyacetone phosphate (or glycerone phosphate) from glycolysis is used by the cytosolic enzyme glycerol-3-phosphate dehydrogenase [NAD(+)] to synthesize sn-glycerol 3-phosphate. Second, the mitochondrial outer membrane enzyme glycerol-3-phosphate acyltransferase esterifies an acyl-group to the sn-1 position of sn-glycerol 3-phosphate to form 1-acyl-sn-glycerol 3-phosphate (lysophosphatidic acid or LPA). Third, the enzyme 1-acyl-sn-glycerol-3-phosphate acyltransferase converts LPA into phosphatidic acid (PA or 1,2-diacyl-sn-glycerol 3-phosphate) by esterifying an acyl-group to the sn-2 position of the glycerol backbone. PA is then transferred to the inner mitochondrial membrane to continue cardiolipin synthesis. Fourth, magnesium-dependent phosphatidate cytidylyltransferase catalyzes the conversion of PA into CDP-diacylglycerol. Fifth, CDP-diacylglycerol--glycerol-3-phosphate 3-phosphatidyltransferase synthesizes phosphatidylglycerophosphate (PGP). Sixth, phosphatidylglycerophosphatase and protein-tyrosine phosphatase dephosphorylates PGP to form phosphatidylglycerol (PG). Last, cardiolipin synthase catalyzes the synthesis of cardiolipin by transferring a phosphatidyl group from a second CDP-diacylglycerol to PG. It requires a divalent metal cation cofactor.

Reactions among these elements
1. Dihydroxyacetone phosphate + NADH => Glycerol 3-phosphate + NAD; catalysed by Glycerol-3-phosphate dehydrogenase [NAD(+)], cytoplasmic (GPD1)
2. Decanoyl-CoA + Glycerol 3-phosphate => Coenzyme A + LysoPA(10:0/0:0); catalysed by Glycerol-3-phosphate acyltransferase (GPAM), glycerol-3-phosphate acyltransferase
3. LysoPA(10:0/0:0) + Lauroyl-CoA => Coenzyme A + PA(10:0/12:0); catalysed by 1-Acyl-sn-glycerol-3-phosphate acyltransferase epsilon

Proteins
Glycerol-3-phosphate dehydrogenase [NAD(+)], cytoplasmic (GPD1, P21695); 1-Acyl-sn-glycerol-3-phosphate acyltransferase epsilon (AGPAT5, Q9NUQ2); Phosphatidate cytidylyltransferase 2 (CDS2, O95674); CDP-diacylglycerol--glycerol-3-phosphate 3-phosphatidyltransferase, mitochondrial (PGS1, Q32NB8); Phosphatidylglycerophosphatase and protein-tyrosine phosphatase 1 (PTPMT1, Q8WUK0); Cardiolipin synthase (CRLS1, Q9UJA2); Glycerol-3-phosphate acyltransferase

Genes in the diagram
GPAM

Metabolites
CDP-DG(10:0/12:0); Coenzyme A; Cytidine monophosphate; Cytidine triphosphate; Decanoyl-CoA; Dihydroxyacetone phosphate; Glycerol 3-phosphate; Hydrogen Ion; Lauroyl-CoA; LysoPA(10:0/0:0); NAD; NADH; PA(10:0/12:0); PG(16:0/16:0); PGP(10:0/12:0); Phosphate; Pyrophosphate; Water

References
PMID 16678169, PMID 21173190, PMID 22409430, PMID 18238778, PMID 16460752, PMID 24549054, PMID 7772607, PMID 14702039, PMID 17974005